Model Exported from COBRA Toolbox (emilpaulitz/PCM): Histidine metabolism
Organism: Arabidopsis thaliana
10 reactions and 11 genes.

- Diphosphate, Pyrophosphate + 1-(5-Phospho-D-ribosyl)-ATP <=> Adenosine 5-triphosphate + 6 H+, proton + 5-Phosphoribosyl 1-pyrophosphate in the chloroplast. 1-(5-phospho-D-ribosyl)-ATP:diphosphate phospho-alpha-D-ribosyl-transferase (EC 2.4.2.17), encoded by IHE45_19G049200.
- NAD+ + L-histidinol <=> NADH + H+, proton + L-histidinal in the chloroplast. L-histidinol:NAD+ oxidoreductase (EC 1.1.1.23), encoded by lcl_JAFBII010000008.1_prot_KAH7673784.1_491 or lcl_JAFBII010000008.1_prot_KAH7673785.1_492 or lcl_JAFBII010000008.1_prot_KAH7673794.1_501 or lcl_JAFBII010000008.1_prot_KAH7673795.1_503 or lcl_JAFBII010000008.1_prot_KAH7673796.1_504 or lcl_JAFBII010000008.1_prot_KAH7673797.1_502.
- alpha-Ketoglutarate, 2-Oxoglutarate + H+, proton + L-Histidinol phosphate <=> Glutamate + 3-(Imidazol-4-yl)-2-oxopropyl phosphate in the chloroplast. 5-Amino-2-oxopentanoate:2-oxoglutarate aminotransferase (EC 2.6.1.9), encoded by IHE45_06G006600.
- H2O, water + NAD+ + L-histidinal => NADH + H+, proton + L-Histidine in the chloroplast. L-histidinal:NAD+ oxidoreductase (EC 1.1.1.23), encoded by lcl_JAFBII010000008.1_prot_KAH7673784.1_491 or lcl_JAFBII010000008.1_prot_KAH7673785.1_492 or lcl_JAFBII010000008.1_prot_KAH7673794.1_501 or lcl_JAFBII010000008.1_prot_KAH7673795.1_503 or lcl_JAFBII010000008.1_prot_KAH7673796.1_504 or lcl_JAFBII010000008.1_prot_KAH7673797.1_502.
- H2O, water + L-Histidinol phosphate => Orthophosphate + 2 H+, proton + L-histidinol in the chloroplast. L-histidinol-phosphate phosphohydrolase (EC 3.1.3.15), no gene assigned.
- D-erythro-1-(Imidazol-4-yl)glycerol 3-phosphate => H2O, water + 3-(Imidazol-4-yl)-2-oxopropyl phosphate in the chloroplast. D-erythro-1-(Imidazol-4-yl)glycerol 3-phosphate hydro-lyase (EC 4.2.1.19), encoded by IHE45_08G024300 or lcl_JAFBII010000008.1_prot_KAH7673698.1_406 or lcl_JAFBII010000008.1_prot_KAH7673699.1_405.
- H2O, water + 1-(5-Phospho-D-ribosyl)-ATP => Diphosphate, Pyrophosphate + 3 H+, proton + Phosphoribosyl-AMP in the chloroplast. Phosphoribosyl-ATP pyrophosphohydrolase (EC 3.6.1.31), no gene assigned.
- H2O, water + Phosphoribosyl-AMP => 5-(5-Phospho-D-ribosylaminoformimino)-1-(5-phosphoribosyl)-imidazole-4-carboxamide in the chloroplast. 1-(5-phospho-D-ribosyl)-AMP 1,6-hydrolase (EC 3.5.4.19), no gene assigned.
- 5-(5-Phospho-D-ribosylaminoformimino)-1-(5-phosphoribosyl)-imidazole-4-carboxamide => N-(5'-Phospho-D-1'-ribulosylformimino)-5-amino-1-(5''-phospho-D-ribosyl)-4-imidazolecarboxamide in the chloroplast. N-(5'-phospho-D-ribosylformimino)-5-amino-1- (5''-phospho-D-ribosyl)-4-imidazolecarboxamide ketol-isomerase; (EC 5.3.1.16), no gene assigned.
- Glutamine + N-(5'-Phospho-D-1'-ribulosylformimino)-5-amino-1-(5''-phospho-D-ribosyl)-4-imidazolecarboxamide => Glutamate + 3 H+, proton + D-erythro-1-(Imidazol-4-yl)glycerol 3-phosphate + 5-amino-1-(5-phospho-D-ribosyl)imidazole-4-carboxamide in the chloroplast. 5-[(5-phospho-1-deoxy-D-ribulos-1-ylamino)methylideneamino]-1-(5-phospho-beta-D-ribosyl)imidazole-4-carboxamide D-erythro-1-(imidazol-4-yl)glycerol 3-phosphate-lyase (L-glutamine-hydrolysing; 5-amino-1-(5-phospho-beta-D-ribosyl)imidazole-4-carboxamide-forming) (EC 4.3.2.10), no gene assigned.